agita_genomic (mishakula-group/Dechloromonas_agitata_GSM): benzoyl-CoA biosynthesis
Organism: an organism or community that the file does not name
59 reactions and 3 genes.

1. 3-Hydroxypropionyl-CoA hydro-lyase, EC 4.2.1.17
   3-Hydroxypropanoyl-CoA-c0 <=> H2O-c0 + Acrylyl-CoA-c0  (cytosol)
   Genes: NZ_KI912532_1_2270378_2272243

2. 3-Hydroxyisopentyl-CoA hydro-lyase, EC 4.2.1.17
   3-Hydroxyisovaleryl-CoA-c0 <=> H2O-c0 + H+-c0 + Dimethylacryloyl-CoA-c0  (cytosol)
   Genes: NZ_KI912532_1_2270378_2272243

3. 3-methylcrotonyl-CoA:acetyl-CoA C-acyltransferase, EC 2.3.1.16
   CoA-c0 + 5-Methyl-3-oxo-4-hexenoyl-CoA <=> H+-c0 + Acetyl-CoA-c0 + Dimethylacryloyl-CoA-c0  (cytosol)
   Genes: NZ_KI912532_1_2268105_2269373

4. acetyl-CoA:propanoyl-CoA 2-C-acetyltransferase, EC 2.3.1.16
   Acetyl-CoA-c0 + Propionyl-CoA-c0 <=> CoA-c0 + 2-Methylacetoacetyl-CoA-c0  (cytosol)
   Genes: NZ_KI912532_1_2268105_2269373

5. Succinyl-CoA:acetyl-CoA C-acyltransferase, EC 2.3.1.16
   CoA-c0 + 3-Oxoadipyl-CoA-c0 => Acetyl-CoA-c0 + Succinyl-CoA-c0  (cytosol)
   Genes: NZ_KI912532_1_2268105_2269373

6. butanoyl-CoA:acetyl-CoA C-butanoyltransferase, EC 2.3.1.16
   Acetyl-CoA-c0 + Butyryl-CoA-c0 <=> CoA-c0 + 3-Oxohexanoyl-CoA-c0  (cytosol)
   Genes: NZ_KI912532_1_2268105_2269373

7. (S)-hydroxyhexanoyl-CoA:NAD+ oxidoreductase, EC 1.1.1.35
   NAD-c0 + (S)-Hydroxyhexanoyl-CoA-c0 <=> H+-c0 + NADH-c0 + 3-Oxohexanoyl-CoA-c0  (cytosol)
   Genes: NZ_KI912532_1_2270363_2272231

8. (S)-3-Hydroxyhexadecanoyl-CoA:NAD+ oxidoreductase, EC 1.1.1.35
   NAD-c0 + (S)-3-Hydroxyhexadecanoyl-CoA-c0 <=> H+-c0 + NADH-c0 + 3-Oxopalmitoyl-CoA-c0  (cytosol)
   Genes: NZ_KI912532_1_2270363_2272231

9. myristoyl-CoA:acetylCoA C-myristoyltransferase, EC 2.3.1.16
   Acetyl-CoA-c0 + Myristoyl-CoA-c0 <=> CoA-c0 + 3-Oxopalmitoyl-CoA-c0  (cytosol)
   Genes: NZ_KI912532_1_2268105_2269373

10. Octanoyl-CoA:acetyl-CoA C-acyltransferase, EC 2.3.1.16
   Acetyl-CoA-c0 + Octanoyl-CoA-c0 <=> CoA-c0 + 3-Oxodecanoyl-CoA-c0  (cytosol)
   Genes: NZ_KI912532_1_2268105_2269373

11. (S)-hydroxydecanoyl-CoA:NAD+ oxidoreductase, EC 1.1.1.35
   NAD-c0 + (S)-Hydroxydecanoyl-CoA-c0 <=> H+-c0 + NADH-c0 + 3-Oxodecanoyl-CoA-c0  (cytosol)
   Genes: NZ_KI912532_1_2270363_2272231

12. (S)-3-hydroxydodecanoyl-CoA:NAD+ oxidoreductase, EC 1.1.1.35
   NAD-c0 + (S)-3-Hydroxydodecanoyl-CoA-c0 <=> H+-c0 + NADH-c0 + 3-Oxododecanoyl-CoA-c0  (cytosol)
   Genes: NZ_KI912532_1_2270363_2272231

13. Decanoyl-CoA:acetyl-CoA C-acyltransferase, EC 2.3.1.16
   Acetyl-CoA-c0 + Decanoyl-CoA-c0 <=> CoA-c0 + 3-Oxododecanoyl-CoA-c0  (cytosol)
   Genes: NZ_KI912532_1_2268105_2269373

14. Hexanoyl-CoA:acetyl-CoA C-acyltransferase, EC 2.3.1.16
   Acetyl-CoA-c0 + Hexanoyl-CoA <=> CoA-c0 + 3-Oxooctanoyl-CoA-c0  (cytosol)
   Genes: NZ_KI912532_1_2268105_2269373

15. (S)-hydroxyoctanoyl-CoA:NAD+ oxidoreductase, EC 1.1.1.35
   NAD-c0 + (S)-Hydroxyoctanoyl-CoA-c0 <=> H+-c0 + NADH-c0 + 3-Oxooctanoyl-CoA-c0  (cytosol)
   Genes: NZ_KI912532_1_2270363_2272231

16. 3alpha,7alpha,24-trihydroxy-5beta-cholestanoyl-CoA:NAD+ oxidoreductase, EC 1.1.1.35
   NAD-c0 + 3alpha,7alpha,24-Trihydroxy-5beta-cholestanoyl-CoA <=> H+-c0 + NADH-c0 + 3alpha,7alpha-Dihydroxy-5beta-24-oxocholestanoyl-CoA  (cytosol)
   Genes: NZ_KI912532_1_2270363_2272231

17. 3alpha,7alpha,12alpha,24-tetrahydroxy-5beta-cholestanoyl-CoA:NAD+ oxidoreductase, EC 1.1.1.35
   NAD-c0 + 3alpha,7alpha,12alpha,24-Tetrahydroxy-5beta-cholestanoyl-CoA-c0 <=> H+-c0 + NADH-c0 + 3alpha,7alpha,12alpha-Trihydroxy-5beta-24-oxocholestanoyl-CoA  (cytosol)
   Genes: NZ_KI912532_1_2270363_2272231

18. 3alpha,7alpha,12alpha,24-tetrahydroxy-5beta-cholestanoyl-CoA:NAD+ oxidoreductase, EC 1.1.1.35
   NAD-c0 + (24R,25R)-3alpha,7alpha,12alpha,24-Tetrahydroxy-5beta-cholestan-26- oyl-CoA <=> H+-c0 + NADH-c0 + 3alpha,7alpha,12alpha-Trihydroxy-5beta-24-oxocholestanoyl-CoA  (cytosol)
   Genes: NZ_KI912532_1_2270363_2272231

19. rxn03796, EC 2.3.1.16
   CoA-c0 + Benzoyl acetyl-CoA <=> H+-c0 + Acetyl-CoA-c0 + Benzoyl-CoA-c0  (cytosol)
   Genes: NZ_KI912532_1_2268105_2269373

20. Acyl-CoA:acetyl-CoA C-acyltransferase, EC 2.3.1.16
   Acetyl-CoA-c0 + Acyl-CoA-c0 <=> CoA-c0 + 3-Oxoacyl-CoA-c0  (cytosol)
   Genes: NZ_KI912532_1_2268105_2269373

21. (3S)-3-Hydroxyacyl-CoA:NAD+ oxidoreductase, EC 1.1.1.35
   NAD-c0 + (S)-3-Hydroxyacyl-CoA-c0 <=> H+-c0 + NADH-c0 + 3-Oxoacyl-CoA-c0  (cytosol)
   Genes: NZ_KI912532_1_2270363_2272231

22. (3S)-3-Hydroxyacyl-CoA:NAD+ oxidoreductase, EC 1.1.1.35
   NAD-c0 + (Hydroxymethylphenyl)succinyl-CoA-c0 <=> H+-c0 + NADH-c0 + Benzoylsuccinyl-CoA  (cytosol)
   Genes: NZ_KI912532_1_2270363_2272231

23. (S)-3-hydroxyacyl-CoA:NAD+ oxidoreductase, EC 1.1.1.35
   H+-c0 + NADH-c0 + 3-Oxoadipyl-CoA-c0 => NAD-c0 + (3S)-3-Hydroxyadipyl-CoA-c0  (cytosol)
   Genes: NZ_KI912532_1_2270363_2272231

24. (3S)-3-hydroxyacyl-CoA hydro-lyase, EC 4.2.1.17
   H2O-c0 + 5-Carboxy-2-pentenoyl-CoA <=> H+-c0 + (3S)-3-Hydroxyadipyl-CoA-c0  (cytosol)
   Genes: NZ_KI912532_1_2270378_2272243

25. (S)-3-Hydroxytetradecanoyl-CoA:NAD+ oxidoreductase, EC 1.1.1.35
   H+-c0 + NADH-c0 + 3-Oxotetradecanoyl-CoA-c0 => NAD-c0 + (S)-3-Hydroxytetradecanoyl-CoA-c0  (cytosol)
   Genes: NZ_KI912532_1_2270363_2272231

26. (S)-3-Hydroxytetradecanoyl-CoA hydro-lyase, EC 4.2.1.17
   (S)-3-Hydroxytetradecanoyl-CoA-c0 <=> H2O-c0 + (2E)-Tetradecenoyl-CoA-c0  (cytosol)
   Genes: NZ_KI912532_1_2270378_2272243

27. (S)-3-Hydroxydodecanoyl-CoA hydro-lyase, EC 4.2.1.17
   (S)-3-Hydroxydodecanoyl-CoA-c0 <=> H2O-c0 + (2E)-Dodecenoyl-CoA-c0  (cytosol)
   Genes: NZ_KI912532_1_2270378_2272243

28. (2S,3S)-3-Hydroxy-2-methylbutanoyl-CoA hydro-liase, EC 4.2.1.17
   2-methyl-3-hydroxy-butyryl-CoA-c0 <=> H2O-c0 + Tiglyl-CoA-c0  (cytosol)
   Genes: NZ_KI912532_1_2270378_2272243

29. Enoyl-CoA-hydratase-1, EC 4.2.1.17
   H2O-c0 + H+-c0 + Tiglyl-CoA-c0 <=> 3-Hydroxy-2-methyl-butyryl-CoA  (cytosol)
   Genes: NZ_KI912532_1_2270378_2272243

30. (S)-3-Hydroxyisobutyryl-CoA hydro-lyase, EC 4.2.1.17
   H2O-c0 + Methacrylyl-CoA-c0 <=> (S)-3-Hydroxyisobutyryl-CoA-c0  (cytosol)
   Genes: NZ_KI912532_1_2270378_2272243

31. (S)-3-Hydroxyhexadecanoyl-CoA hydro-lyase, EC 4.2.1.17
   (S)-3-Hydroxyhexadecanoyl-CoA-c0 <=> H2O-c0 + (2E)-Hexadecenoyl-CoA-c0  (cytosol)
   Genes: NZ_KI912532_1_2270378_2272243

32. (S)-Hydroxydecanoyl-CoA hydro-lyase, EC 4.2.1.17
   (S)-Hydroxydecanoyl-CoA-c0 <=> H2O-c0 + (2E)-Decenoyl-CoA-c0  (cytosol)
   Genes: NZ_KI912532_1_2270378_2272243

33. (S)-Hydroxyoctanoyl-CoA hydro-lyase, EC 4.2.1.17
   (S)-Hydroxyoctanoyl-CoA-c0 <=> H2O-c0 + (2E)-Octenoyl-CoA-c0  (cytosol)
   Genes: NZ_KI912532_1_2270378_2272243

34. (S)-Hydroxyhexanoyl-CoA hydro-lyase, EC 4.2.1.17
   (S)-Hydroxyhexanoyl-CoA-c0 <=> H2O-c0 + (2E)-Hexenoyl-CoA-c0  (cytosol)
   Genes: NZ_KI912532_1_2270378_2272243

35. cis-2-Methyl-5-isopropylhexa-2,5-dienoyl-CoA hydro-lyase, EC 4.2.1.17
   H2O-c0 + cis-2-Methyl-5-isopropylhexa-2,5-dienoyl-CoA <=> 3-Hydroxy-2,6-dimethyl-5-methylene-heptanoyl-CoA  (cytosol)
   Genes: NZ_KI912532_1_2270378_2272243

36. trans-2-Methyl-5-isopropylhexa-2,5-dienoyl-CoA hydro-lyase, EC 4.2.1.17
   H2O-c0 + trans-2-Methyl-5-isopropylhexa-2,5-dienoyl-CoA <=> 3-Hydroxy-2,6-dimethyl-5-methylene-heptanoyl-CoA  (cytosol)
   Genes: NZ_KI912532_1_2270378_2272243

37. (3S)-3-Hydroxyacyl-CoA hydro-lyase, EC 4.2.1.17
   (S)-3-Hydroxyacyl-CoA-c0 <=> H2O-c0 + trans-2-Enoyl-CoA  (cytosol)
   Genes: NZ_KI912532_1_2270378_2272243

38. (3R)-3-Hydroxyacyl-CoA hydro-lyase, EC 4.2.1.17
   (R)-3-Hydroxyacyl-CoA <=> H2O-c0 + cis-2,3-Dehydroacyl-CoA  (cytosol)
   Genes: NZ_KI912532_1_2270378_2272243

39. rxn07679, EC 4.2.1.17
   3-Hydroxy-OPC8-CoA <=> H2O-c0 + trans-2-Enoyl-OPC8-CoA  (cytosol)
   Genes: NZ_KI912532_1_2270378_2272243

40. rxn07683, EC 4.2.1.17
   3-Hydroxy-OPC6-CoA <=> H2O-c0 + trans-2-Enoyl-OPC6-CoA  (cytosol)
   Genes: NZ_KI912532_1_2270378_2272243

41. rxn07687, EC 4.2.1.17
   3-Hydroxy-OPC4-CoA <=> H2O-c0 + trans-2-Enoyl-OPC4-CoA  (cytosol)
   Genes: NZ_KI912532_1_2270378_2272243

42. 3-hydroxy-5-methylhex-4-enoyl-CoA hydro-lyase, EC 4.2.1.17
   H2O-c0 + (2E)-5-Methylhexa-2,4-dienoyl-CoA <=> 3-Hydroxy-5-methylhex-4-enoyl-CoA  (cytosol)
   Genes: NZ_KI912532_1_2270378_2272243

43. 3-hydroxy-5-methylhex-4-enoyl-CoA:NAD+ oxidoreductase, EC 1.1.1.35
   NAD-c0 + 3-Hydroxy-5-methylhex-4-enoyl-CoA <=> H+-c0 + NADH-c0 + 5-Methyl-3-oxo-4-hexenoyl-CoA  (cytosol)
   Genes: NZ_KI912532_1_2270363_2272231

44. rxn07680, EC 1.1.1.35
   NAD-c0 + 3-Hydroxy-OPC8-CoA <=> H+-c0 + NADH-c0 + 3-Oxo-OPC8-CoA  (cytosol)
   Genes: NZ_KI912532_1_2270363_2272231

45. rxn07681, EC 2.3.1.16
   Acetyl-CoA-c0 + OPC6-CoA <=> CoA-c0 + 3-Oxo-OPC8-CoA  (cytosol)
   Genes: NZ_KI912532_1_2268105_2269373

46. Lauroyl-CoA:acetyl-CoA C-acyltransferase, EC 2.3.1.16
   Acetyl-CoA-c0 + Lauroyl-CoA-c0 <=> CoA-c0 + 3-Oxotetradecanoyl-CoA-c0  (cytosol)
   Genes: NZ_KI912532_1_2268105_2269373

47. rxn07685, EC 2.3.1.16
   Acetyl-CoA-c0 + OPC4-CoA <=> CoA-c0 + 3-Oxo-OPC6-CoA  (cytosol)
   Genes: NZ_KI912532_1_2268105_2269373

48. rxn07689, EC 2.3.1.16
   Acetyl-CoA-c0 + (+)-7-Isojasmonic acid CoA <=> CoA-c0 + 3-Oxo-OPC4-CoA  (cytosol)
   Genes: NZ_KI912532_1_2268105_2269373

49. rxn07727, EC 2.3.1.16
   Acetyl-CoA-c0 + (4Z,7Z,10Z,13Z,16Z,19Z)-Docosahexaenoyl-CoA <=> CoA-c0 + (6Z,9Z,12Z,15Z,18Z,21Z)-3-Oxotetracosahexa-6,9,12,15,18,21-enoyl-CoA  (cytosol)
   Genes: NZ_KI912532_1_2268105_2269373

50. rxn07743, EC 2.3.1.16
   Acetyl-CoA-c0 + (4Z,7Z,10Z,13Z,16Z)-Docosapentaenoyl-CoA <=> CoA-c0 + (6Z,9Z,12Z,15Z,18Z)-3-Oxotetracosapenta-6,9,12,15,18-enoyl-CoA  (cytosol)
   Genes: NZ_KI912532_1_2268105_2269373

51. 7-methyl-3-oxo-6-octenoyl-CoA:acetyl-CoA C-acyltransferase, EC 2.3.1.16
   CoA-c0 + 7-Methyl-3-oxo-6-octenoyl-CoA <=> Acetyl-CoA-c0 + 5-Methylhex-4-enoyl-CoA  (cytosol)
   Genes: NZ_KI912532_1_2268105_2269373

52. 3-ketoacyl-CoA thiolase, EC 2.3.1.16
   CoA-c0 + 3-Oxostearoyl-CoA-c0 => H+-c0 + Acetyl-CoA-c0 + Palmitoyl-CoA-c0  (cytosol)
   Genes: NZ_KI912532_1_2268105_2269373

53. rxn07684, EC 1.1.1.35
   NAD-c0 + 3-Hydroxy-OPC6-CoA <=> H+-c0 + NADH-c0 + 3-Oxo-OPC6-CoA  (cytosol)
   Genes: NZ_KI912532_1_2270363_2272231

54. rxn07688, EC 1.1.1.35
   NAD-c0 + 3-Hydroxy-OPC4-CoA <=> H+-c0 + NADH-c0 + 3-Oxo-OPC4-CoA  (cytosol)
   Genes: NZ_KI912532_1_2270363_2272231

55. Enoyl-CoA hydratase, EC 4.2.1.17
   H2O-c0 + H+-c0 + Methacrylyl-CoA-c0 <=> 3-Hydroxyisobutyryl-CoA  (cytosol)
   Genes: NZ_KI912532_1_2270378_2272243

56. 3-Hydroxy-2-methylpropanoate:NAD+ oxidoreductase, EC 1.1.1.35
   NAD-c0 + (2R)-3-hydroxy-2-methylpropanoate <=> H+-c0 + NADH-c0 + (S)-Methylmalonate semialdehyde-c0  (cytosol)
   Genes: NZ_KI912532_1_2270363_2272231

57. 3-hydroxyacyl-CoA dehydratase (3-hydroxyoctadecanoyl-CoA), EC 4.2.1.17
   (S)-3-Hydroxyoctadecanoyl-CoA-c0 <=> H2O-c0 + (2E)-Octadecenoyl-CoA-c0  (cytosol)
   Genes: NZ_KI912532_1_2270378_2272243

58. (S)-3-Hydroxybutanoyl-CoA:NAD+ oxidoreductase, EC 1.1.1.35
   NAD-c0 + (S)-3-Hydroxybutyryl-CoA-c0 => H+-c0 + NADH-c0 + Acetoacetyl-CoA-c0  (cytosol)
   Genes: NZ_KI912532_1_2270363_2272231 Closed in the default model.

59. 3-hydroxyacyl-CoA dehydrogenase (3-oxooctadecanoyl-CoA), EC 1.1.1.35
   NAD-c0 + (S)-3-Hydroxyoctadecanoyl-CoA-c0 => H+-c0 + NADH-c0 + 3-Oxostearoyl-CoA-c0  (cytosol)
   Genes: NZ_KI912532_1_2270363_2272231

Genes: NZ_KI912532_1_2268105_2269373, NZ_KI912532_1_2270363_2272231, NZ_KI912532_1_2270378_2272243